model_updatedBiggDatabase (BioSystemsUM/bit-analysis): Reactions with no subsystem (part 2 of 5)
Organism: an organism or community that the file does not name
733 reactions and 328 genes.

136. akg c+5aptn c⇌glu L c+oxptn c, EC 2.6.1.48
   akg c 2-Oxoglutarate + 5aptn c 5-Aminopentanoate <-> glu L c L-Glutamate + oxptn c 5-Oxopentanoate  (cytosol)

137. acorn c+glu L c⇌acglu c+orn L c, EC 2.3.1.35
   glu L c L-Glutamate + acorn c N2-Acetyl-L-ornithine <-> acglu c N-Acetyl-L-glutamate + orn__L_c_L Ornithine C5H13N2O2  (cytosol)
   Genes: WP_014621229

138. acglu c+atp c→acg5p c+adp c, EC 2.7.2.8
   acglu c N-Acetyl-L-glutamate + atp c ATP C10H12N5O13P3 -> adp c ADP C10H12N5O10P2 + acg5p c N-Acetyl-L-glutamyl 5-phosphate  (cytosol)
   Genes: WP_014608052

139. acorn c+glu L c⇌acglu c+orn c, EC 2.3.1.35
   glu L c L-Glutamate + acorn c N2-Acetyl-L-ornithine <-> acglu c N-Acetyl-L-glutamate + orn c Ornithine  (cytosol)
   Genes: WP_014621229

140. cbp c+orn c⇌citr L c+h c+pi c, EC 2.1.3.3
   orn c Ornithine + cbp c Carbamoyl phosphate <-> pi c Phosphate + h c H+ + citr L c L-Citrulline  (cytosol)
   Genes: WP_014621346 or WP_002947266

141. cbp c+orn L c⇌citr L c+h c+pi c, EC 2.1.3.3
   orn__L_c_L Ornithine C5H13N2O2 + cbp c Carbamoyl phosphate <-> pi c Phosphate + h c H+ + citr L c L-Citrulline  (cytosol)
   Genes: WP_014621346

142. asp L c+atp c+citr L c→amp c+argsuc c+h c+ppi c, EC 6.3.4.5
   citr L c L-Citrulline + asp L c L-Aspartate + atp c ATP C10H12N5O13P3 -> amp c AMP C10H12N5O7P + argsuc c N(omega)-(L-Arginino)succinate + h c H+ + ppi c Diphosphate  (cytosol)
   Genes: WP_002953531

143. argsuc c⇌arg L c+fum c, EC 4.3.2.1
   argsuc c N(omega)-(L-Arginino)succinate <-> arg L c L-Arginine + fum c Fumarate  (cytosol)
   Genes: WP_002953530

144. 2.0arg L c+h c+3.0nadph c+3.5o2 c→2.0citr L c+3.0h2o c+3.0nadp c+2.0no c
   h c H+ + 3 nadph c Nicotinamide adenine dinucleotide phosphate - reduced + 2 arg L c L-Arginine + 3.5 o2 c O2 O2 -> 3 nadp c Nicotinamide adenine dinucleotide phosphate + 2 citr L c L-Citrulline + 2 no c Nitric oxide + 3 h2o c H2O H2O  (cytosol)

145. nadp c+dhcrm pf 18 0 18 0 c→h c+nadph c+crm pf 18 1 18 0 c
   nadp c Nicotinamide adenine dinucleotide phosphate + dhcrm pf 18 0 18 0 c N-(octadecanoyl)-sphinganine -> h c H+ + nadph c Nicotinamide adenine dinucleotide phosphate - reduced + crm pf 18 1 18 0 c N-(octadecanoyl)-sphing-4-enine  (cytosol)

146. h c+nadph c+opmeACP c→hpmeACP c+nadp c
   h c H+ + nadph c Nicotinamide adenine dinucleotide phosphate - reduced + opmeACP c 3-Oxo-pimeloyl-[acyl-carrier protein] methyl ester -> nadp c Nicotinamide adenine dinucleotide phosphate + hpmeACP c 3-Hydroxypimeloyl-[acyl-carrier protein] methyl ester  (cytosol)
   Genes: WP_014621399 or WP_002949780

147. hpmeACP c→epmeACP c+h2o c, EC 4.2.1.59
   hpmeACP c 3-Hydroxypimeloyl-[acyl-carrier protein] methyl ester -> h2o c H2O H2O + epmeACP c Enoylpimeloyl-[acyl-carrier protein] methyl ester  (cytosol)
   Genes: WP_002885470

148. h c+nadph c+udcpdp c⇌nadp c+doldp11 c
   h c H+ + nadph c Nicotinamide adenine dinucleotide phosphate - reduced + udcpdp c Undecaprenyl diphosphate <-> doldp11 c Dolichol(11subunits)diphosphate + nadp c Nicotinamide adenine dinucleotide phosphate  (cytosol)

149. h2o c+doldp11 c→h c+pi c+dolp11 c
   doldp11 c Dolichol(11subunits)diphosphate + h2o c H2O H2O -> pi c Phosphate + h c H+ + dolp11 c Dolichol(11subunits)phosphate  (cytosol)

150. 5mta c+h c+h2o c→nh4 c+5mti c
   h c H+ + h2o c H2O H2O + 5mta c 5-Methylthioadenosine -> nh4 c Ammonium + 5mti c 5-Methylthioinosine  (cytosol)
   Genes: WP_011225786

151. h c+nh3 c⇌nh4 c
   h c H+ + nh3 c Ammonia <-> nh4 c Ammonium  (cytosol)

152. atp c+glu L c+nh4 c→adp c+gln L c+h c+pi c, EC 6.3.1.2
   glu L c L-Glutamate + atp c ATP C10H12N5O13P3 + nh4 c Ammonium -> pi c Phosphate + adp c ADP C10H12N5O10P2 + h c H+ + gln L c L-Glutamine  (cytosol)
   Genes: WP_011681641

153. f6p c+gln L c→gam6p c+glu L c, EC 2.6.1.16
   f6p c D-Fructose 6-phosphate + gln L c L-Glutamine -> gam6p c D-Glucosamine 6-phosphate + glu L c L-Glutamate  (cytosol)
   Genes: WP_014621492

154. gam1p c⇌gam6p c, EC 5.4.2.10
   gam1p c D-Glucosamine 1-phosphate <-> gam6p c D-Glucosamine 6-phosphate  (cytosol)
   Genes: WP_011226155

155. gam6p c+h2o c→f6p c+nh4 c, EC 3.5.99.6
   gam6p c D-Glucosamine 6-phosphate + h2o c H2O H2O -> f6p c D-Fructose 6-phosphate + nh4 c Ammonium  (cytosol)
   Genes: WP_041829023

156. atp c+f6p c→adp c+fdp c+h c, EC 2.7.1.11
   atp c ATP C10H12N5O13P3 + f6p c D-Fructose 6-phosphate -> adp c ADP C10H12N5O10P2 + h c H+ + fdp c D-Fructose 1,6-bisphosphate  (cytosol)
   Genes: WP_011681243

157. fdp c⇌dhap c+g3p c, EC 4.1.2.13
   fdp c D-Fructose 1,6-bisphosphate <-> g3p c Glyceraldehyde 3-phosphate + dhap c Dihydroxyacetone phosphate  (cytosol)
   Genes: WP_014608782

158. dhap c⇌g3p c, EC 5.3.1.1
   dhap c Dihydroxyacetone phosphate <-> g3p c Glyceraldehyde 3-phosphate  (cytosol)
   Genes: WP_002946314

159. r5p c+xu5p D c⇌g3p c+s7p c, EC 2.2.1.1
   r5p c Alpha-D-Ribose 5-phosphate + xu5p D c D-Xylulose 5-phosphate <-> g3p c Glyceraldehyde 3-phosphate + s7p c Sedoheptulose 7-phosphate  (cytosol)
   Genes: WP_011680734

160. g3p c+nad c+pi c⇌13dpg c+h c+nadh c, EC 1.2.1.59, 1.2.1.12
   pi c Phosphate + g3p c Glyceraldehyde 3-phosphate + nad c Nicotinamide adenine dinucleotide <-> 13dpg c 3-Phospho-D-glyceroyl phosphate + h c H+ + nadh c Nicotinamide adenine dinucleotide - reduced  (cytosol)
   Genes: WP_014621967

161. 3pg c+atp c⇌13dpg c+adp c, EC 2.7.2.3
   3pg c 3-Phospho-D-glycerate + atp c ATP C10H12N5O13P3 <-> 13dpg c 3-Phospho-D-glyceroyl phosphate + adp c ADP C10H12N5O10P2  (cytosol)
   Genes: WP_011681644

162. dttp c+g1p c+h c→dtdpglu c+ppi c, EC 2.7.7.24
   h c H+ + g1p c D-Glucose 1-phosphate + dttp c DTTP C10H13N2O14P3 -> ppi c Diphosphate + dtdpglu c DTDPglucose  (cytosol)
   Genes: WP_011681286

163. dtdpglu c→dtdp4d6dg c+h2o c, EC 4.2.1.46
   dtdpglu c DTDPglucose -> dtdp4d6dg c DTDP-4-dehydro-6-deoxy-D-glucose + h2o c H2O H2O  (cytosol)
   Genes: WP_011681394 or WP_014621668 or WP_002947383

164. dtdp4d6dg c→dtdp4d6dm c, EC 5.1.3.13
   dtdp4d6dg c DTDP-4-dehydro-6-deoxy-D-glucose -> dtdp4d6dm c DTDP-4-dehydro-6-deoxy-L-mannose  (cytosol)
   Genes: WP_011226149

165. dtdp4d6dm c+h c+nadph c→dtdprmn c+nadp c, EC 1.1.1.133
   dtdp4d6dm c DTDP-4-dehydro-6-deoxy-L-mannose + h c H+ + nadph c Nicotinamide adenine dinucleotide phosphate - reduced -> nadp c Nicotinamide adenine dinucleotide phosphate + dtdprmn c DTDP-L-rhamnose  (cytosol)
   Genes: WP_014621820

166. nadp c+dtdp6dm c⇌dtdp4d6dm c+h c+nadph c
   nadp c Nicotinamide adenine dinucleotide phosphate + dtdp6dm c DTDP 6 deoxy L mannose <-> dtdp4d6dm c DTDP-4-dehydro-6-deoxy-L-mannose + h c H+ + nadph c Nicotinamide adenine dinucleotide phosphate - reduced  (cytosol)
   Genes: WP_014621820

167. 3mop c+h c→co2 c+2mbald c, EC 4.1.1.72
   h c H+ + 3mop c (S)-3-Methyl-2-oxopentanoate -> 2mbald c 2 methylbutyraldehyde C5H10O + co2 c CO2 CO2  (cytosol)

168. 4.0h c+uppg3 c→4.0co2 c+cpppg3 c, EC 4.1.1.37
   4 h c H+ + uppg3 c Uroporphyrinogen III -> 4 co2 c CO2 CO2 + cpppg3 c Coproporphyrinogen III  (cytosol)

169. 2.0amet c+cpppg3 c+2.0nadph c+2.0fdxo 42 c→2.0co2 c+2.0dad 5 c+2.0h c+2.0met L c+2.0nadp c+pppg9 c+2.0fdxr 42 c
   2 nadph c Nicotinamide adenine dinucleotide phosphate - reduced + 2 fdxo 42 c Ferredoxin (oxidized form 4:2) + cpppg3 c Coproporphyrinogen III + 2 amet c S-Adenosyl-L-methionine -> 2 h c H+ + 2 co2 c CO2 CO2 + 2 fdxr 42 c Ferredoxin (reduced form 4:2) + 2 nadp c Nicotinamide adenine dinucleotide phosphate + 2 met L c L-Methionine + 2 dad 5 c 5'-Deoxyadenosine + pppg9 c Protoporphyrinogen IX  (cytosol)
   Genes: WP_014608434

170. dad 5 c+h2o c→5drib c+ade c
   h2o c H2O H2O + dad 5 c 5'-Deoxyadenosine -> 5drib c 5'-deoxyribose + ade c Adenine  (cytosol)

171. dad 2 c+pi c⇌2dr1p c+ade c, EC 2.4.2.1
   pi c Phosphate + dad 2 c Deoxyadenosine <-> ade c Adenine + 2dr1p c 2-Deoxy-D-ribose 1-phosphate  (cytosol)
   Genes: WP_014621642

172. duri c+pi c⇌2dr1p c+ura c, EC 2.4.2.1, 2.4.2.2, 2.4.2.3, 2.4.2.4
   pi c Phosphate + duri c Deoxyuridine <-> ura c Uracil + 2dr1p c 2-Deoxy-D-ribose 1-phosphate  (cytosol)
   Genes: WP_014621642

173. 2dr1p c⇌2dr5p c, EC 5.4.2.7
   2dr1p c 2-Deoxy-D-ribose 1-phosphate <-> 2dr5p c 2-Deoxy-D-ribose 5-phosphate  (cytosol)
   Genes: WP_014727445

174. dgsn c+pi c⇌2dr1p c+gua c, EC 2.4.2.1, 2.4.2.4
   pi c Phosphate + dgsn c Deoxyguanosine <-> gua c Guanine + 2dr1p c 2-Deoxy-D-ribose 1-phosphate  (cytosol)
   Genes: WP_014621642

175. din c+pi c⇌2dr1p c+hxan c, EC 2.4.2.1, 2.4.2.4
   pi c Phosphate + din c Deoxyinosine <-> 2dr1p c 2-Deoxy-D-ribose 1-phosphate + hxan c Hypoxanthine  (cytosol)
   Genes: WP_014621642

176. r5p c+ura c→h2o c+psd5p c
   r5p c Alpha-D-Ribose 5-phosphate + ura c Uracil -> psd5p c Pseudouridine 5 phosphate C9H11N2O9P + h2o c H2O H2O  (cytosol)
   Genes: WP_014621836 or WP_024704178 or WP_014608092 or WP_014621572 or WP_014607869 or WP_014607922 or WP_014621261 or WP_014621807

177. r5p c+ura c⇌h2o c+psd5p c
   r5p c Alpha-D-Ribose 5-phosphate + ura c Uracil <-> psd5p c Pseudouridine 5 phosphate C9H11N2O9P + h2o c H2O H2O  (cytosol)
   Genes: WP_014621836 or WP_024704178 or WP_014608092 or WP_014621572 or WP_014607869 or WP_014607922 or WP_014621261 or WP_014621807

178. prpp c+ura c→ppi c+ump c, EC 2.4.2.9
   ura c Uracil + prpp c 5-Phospho-alpha-D-ribose 1-diphosphate -> ppi c Diphosphate + ump c UMP C9H11N2O9P  (cytosol)
   Genes: WP_002946740 or WP_002944491

179. h c+nac c+prpp c⇌nicrnt c+ppi c, EC 2.4.2.11
   h c H+ + nac c Nicotinate + prpp c 5-Phospho-alpha-D-ribose 1-diphosphate <-> nicrnt c Nicotinate D-ribonucleotide + ppi c Diphosphate  (cytosol)
   Genes: WP_014621122

180. orot5p c+ppi c⇌orot c+prpp c, EC 2.4.2.10
   orot5p c Orotidine 5'-phosphate + ppi c Diphosphate <-> prpp c 5-Phospho-alpha-D-ribose 1-diphosphate + orot c Orotate C5H3N2O4  (cytosol)
   Genes: WP_011681117

181. atp c+h2o c+nac c+prpp c→adp c+nicrnt c+pi c+ppi c, EC 6.3.4.21
   nac c Nicotinate + prpp c 5-Phospho-alpha-D-ribose 1-diphosphate + atp c ATP C10H12N5O13P3 + h2o c H2O H2O -> pi c Phosphate + adp c ADP C10H12N5O10P2 + nicrnt c Nicotinate D-ribonucleotide + ppi c Diphosphate  (cytosol)
   Genes: WP_014621122

182. pi c+ibcoa c→coa c+ib p c
   pi c Phosphate + ibcoa c Isobutyryl-CoA -> ib p c Isobutyryl phosphate + coa c Coenzyme A  (cytosol)
   Genes: WP_024703942

183. atp c+coa c+sucbz c→amp c+ppi c+sbzcoa c, EC 6.2.1.26
   sucbz c O-Succinylbenzoate + atp c ATP C10H12N5O13P3 + coa c Coenzyme A -> amp c AMP C10H12N5O7P + sbzcoa c O-Succinylbenzoyl-CoA + ppi c Diphosphate  (cytosol)

184. ctp c+h c+0.01pa LLA c⇌ppi c+0.01cdpdag LLA c
   h c H+ + ctp c CTP C9H12N3O14P3 + 0.01 pa LLA c Phosphatidic acid Lactis specific <-> ppi c Diphosphate + 0.01 cdpdag LLA c CDPdiacylglycerol lactis specific  (cytosol)
   Genes: WP_014607913

185. glyc3p c+0.01cdpdag LLA c⇌cmp c+h c+0.01pgp LLA c
   glyc3p c Glycerol 3-phosphate + 0.01 cdpdag LLA c CDPdiacylglycerol lactis specific <-> h c H+ + cmp c CMP C9H12N3O8P + 0.01 pgp LLA c Phosphatidylglycerophosphate lactis specific  (cytosol)
   Genes: WP_002947777

186. atp c+cmp c⇌adp c+cdp c, EC 2.7.4.25, 2.7.4.14
   cmp c CMP C9H12N3O8P + atp c ATP C10H12N5O13P3 <-> adp c ADP C10H12N5O10P2 + cdp c CDP C9H12N3O11P2  (cytosol)
   Genes: WP_014621653

187. cdp c+trdrd c→dcdp c+h2o c+trdox c, EC 1.17.4.1
   cdp c CDP C9H12N3O11P2 + trdrd c Reduced thioredoxin -> dcdp c DCDP C9H12N3O10P2 + trdox c Oxidized thioredoxin + h2o c H2O H2O  (cytosol)
   Genes: WP_014621730 and WP_002946459

188. atp c+dcmp c⇌adp c+dcdp c, EC 2.7.4.25, 2.7.4.14, 2.7.4.13
   dcmp c DCMP C9H12N3O7P + atp c ATP C10H12N5O13P3 <-> adp c ADP C10H12N5O10P2 + dcdp c DCDP C9H12N3O10P2  (cytosol)
   Genes: WP_014621653

189. atp c+dcdp c⇌adp c+dctp c, EC 2.7.4.6
   dcdp c DCDP C9H12N3O10P2 + atp c ATP C10H12N5O13P3 <-> adp c ADP C10H12N5O10P2 + dctp c DCTP C9H12N3O13P3  (cytosol)
   Genes: WP_002947909

190. h c+nadph c+trdox c→nadp c+trdrd c, EC 1.6.4.5, 1.8.1.9
   h c H+ + nadph c Nicotinamide adenine dinucleotide phosphate - reduced + trdox c Oxidized thioredoxin -> nadp c Nicotinamide adenine dinucleotide phosphate + trdrd c Reduced thioredoxin  (cytosol)
   Genes: WP_014621791 or WP_011226467

191. aspsa c+nadp c+pi c⇌4pasp c+h c+nadph c, EC 1.2.1.11
   pi c Phosphate + nadp c Nicotinamide adenine dinucleotide phosphate + aspsa c L-Aspartate 4-semialdehyde <-> 4pasp c 4-Phospho-L-aspartate + h c H+ + nadph c Nicotinamide adenine dinucleotide phosphate - reduced  (cytosol)
   Genes: WP_014621738

192. asp L c+atp c⇌4pasp c+adp c, EC 2.7.2.4
   asp L c L-Aspartate + atp c ATP C10H12N5O13P3 <-> 4pasp c 4-Phospho-L-aspartate + adp c ADP C10H12N5O10P2  (cytosol)
   Genes: WP_002949766

193. nad c+udpgalur c⇌2.0h c+nadh c+udpglcur c
   nad c Nicotinamide adenine dinucleotide + udpgalur c UDPgalacturonate <-> 2 h c H+ + nadh c Nicotinamide adenine dinucleotide - reduced + udpglcur c UDP-D-glucuronate  (cytosol)
   Genes: WP_011681394 or WP_014621668 or WP_002947383

194. dcaACP c+h c+malACP c→3oddecACP c+ACP c+co2 c, EC 2.3.1.86
   h c H+ + malACP c Malonyl-[acyl-carrier protein] + dcaACP c Decanoyl-ACP (n-C10:0ACP) -> co2 c CO2 CO2 + ACP c Acyl carrier protein + 3oddecACP c 3-Oxododecanoyl-[acyl-carrier protein]  (cytosol)
   Genes: WP_002949773 or WP_011680782

195. atp c+fmn c+h c→fad c+ppi c, EC 2.7.7.2
   h c H+ + fmn c FMN C17H19N4O9P + atp c ATP C10H12N5O13P3 -> fad c Flavin adenine dinucleotide oxidized + ppi c Diphosphate  (cytosol)
   Genes: WP_011681127

196. h2o c+nad c+bzal c⇌2.0h c+nadh c+bz c, EC 1.2.1.29, 1.2.1.28
   nad c Nicotinamide adenine dinucleotide + bzal c Benzaldehyde + h2o c H2O H2O <-> 2 h c H+ + nadh c Nicotinamide adenine dinucleotide - reduced + bz c Benzoate  (cytosol)
   Genes: WP_002951091

197. cys L c+h c+nadph c→ala L c+h2s c+nadp c
   h c H+ + nadph c Nicotinamide adenine dinucleotide phosphate - reduced + cys L c L-Cysteine -> nadp c Nicotinamide adenine dinucleotide phosphate + ala L c L-Alanine + h2s c Hydrogen sulfide  (cytosol)
   Genes: WP_011680670 or WP_002949814

198. ala L c+pimACP c→8aonn c+ACP c+co2 c, EC 2.3.1.47
   pimACP c Pimeloyl-[acyl-carrier protein] + ala L c L-Alanine -> 8aonn c 8-Amino-7-oxononanoate + co2 c CO2 CO2 + ACP c Acyl carrier protein  (cytosol)
   Genes: WP_152902827

199. ala L c+atp c+trnaala c→alatrna c+amp c+ppi c, EC 6.1.1.7
   trnaala c TRNA(Ala) + ala L c L-Alanine + atp c ATP C10H12N5O13P3 -> amp c AMP C10H12N5O7P + alatrna c L-Alanyl-tRNA(Ala) + ppi c Diphosphate  (cytosol)
   Genes: WP_002949898

200. 0.086alatrna c+0.041argtrna c+0.059asntrna c+0.031asptrna c+0.306atp c+0.034cystrna c+0.064glntrna c+0.036glutrna c+0.092glytrna c+2.0gtp c+2.306h2o c+0.015histrna c+0.061iletrna c+0.087leutrna c+0.072lystrna c+0.025mettrna c+0.038phetrna c+0.035protrna c+0.051sertrna c+0.056thrtrna c+0.017trptrna c+0.027tyrtrna c+0.072valtrna c⇌0.306adp c+2.0gdp c+2.306h c+2.306pi c+0.086trnaala c+0.041trnaarg c+0.059trnaasn c+0.031trnaasp c+0.034trnacys c+0.064trnagln c+0.036trnaglu c+0.092trnagly c+0.015trnahis c+0.061trnaile c+0.087trnaleu c+0.072trnalys c+0.025trnamet c+0.038trnaphe c+0.035trnapro c+0.051trnaser c+0.056trnathr c+0.017trnatrp c+0.027trnatyr c+0.072trnaval c+0.001PROT LLA c
   0.034 cystrna c L-Cysteinyl-tRNA(Cys) + 0.072 valtrna c L-Valyl-tRNA(Val) + 0.031 asptrna c L-Aspartyl-tRNA(Asp) + 0.041 argtrna c L-Arginyl-tRNA(Arg) + 0.038 phetrna c L-Phenylalanyl-tRNA(Phe) + 0.092 glytrna c Glycyl-tRNA(Gly) + 0.064 glntrna c L-Glutaminyl-tRNA(Gln) + 2.306 h2o c H2O H2O + 0.036 glutrna c L-Glutamyl-tRNA(Glu) + 0.059 asntrna c L-Asparaginyl-tRNA(Asn) + 0.035 protrna c L-Prolyl-tRNA(Pro) + 0.086 alatrna c L-Alanyl-tRNA(Ala) + 0.087 leutrna c L-Leucyl-tRNA(Leu) + 0.061 iletrna c L-Isoleucyl-tRNA(Ile) + 0.051 sertrna c L-Seryl-tRNA(Ser) + 0.027 tyrtrna c L-Tyrosyl-tRNA(Tyr) + 0.056 thrtrna c L-Threonyl-tRNA(Thr) + 0.072 lystrna c L-Lysine-tRNA (Lys) + 0.025 mettrna c L-Methionyl-tRNA (Met) + 0.017 trptrna c L-Tryptophanyl-tRNA(Trp) + 0.306 atp c ATP C10H12N5O13P3 + 2 gtp c GTP C10H12N5O14P3 + 0.015 histrna c L-Histidyl-tRNA(His) -> 0.041 trnaarg c TRNA(Arg) + 0.306 adp c ADP C10H12N5O10P2 + 0.059 trnaasn c TRNA Asn C10H17O10PR2 + 0.038 trnaphe c TRNA(Phe) + 0.015 trnahis c TRNA(His) + 0.061 trnaile c TRNA(Ile) + 0.092 trnagly c TRNA(Gly) + 0.034 trnacys c TRNA(Cys) + 0.001 PROT LLA c Protein for biomass Lactis specific v1 + 0.025 trnamet c TRNA(Met) + 2.306 pi c Phosphate + 0.036 trnaglu c TRNA (Glu) + 0.027 trnatyr c TRNA(Tyr) + 2.306 h c H+ + 0.072 trnaval c TRNA(Val) + 0.072 trnalys c TRNA(Lys) + 0.086 trnaala c TRNA(Ala) + 0.031 trnaasp c TRNA(Asp) + 0.087 trnaleu c TRNA(Leu) + 0.056 trnathr c TRNA(Thr) + 0.017 trnatrp c TRNA(Trp) + 0.035 trnapro c TRNA(Pro) + 2 gdp c GDP C10H12N5O11P2 + 0.051 trnaser c TRNA(Ser) + 0.064 trnagln c TRNA(Gln)  (cytosol) Closed in the default model.

201. h c+ddeacp c+malacp c→co2 c+3oxtdacp c+acp c
   h c H+ + ddeacp c Dodecanoyl acyl carrier protein + malacp_c_Malonyl acyl carrier protein -> co2 c CO2 CO2 + 3oxtdacp c 3 Oxotetradecanoyl acyl carrier protein + acp c Acyl carrier Protein  (cytosol)
   Genes: WP_011680782

202. h c+nadph c+3oxtdacp c→nadp c+3htdacp c
   h c H+ + nadph c Nicotinamide adenine dinucleotide phosphate - reduced + 3oxtdacp c 3 Oxotetradecanoyl acyl carrier protein -> nadp c Nicotinamide adenine dinucleotide phosphate + 3htdacp c 3R 3 Hydroxytetradecanoyl acyl carrier protein  (cytosol)
   Genes: WP_002949780

203. 3htdacp c→h2o c+2ttdeacp c
   3htdacp c 3R 3 Hydroxytetradecanoyl acyl carrier protein -> 2ttdeacp c Trans Tetradec 2 enoyl acyl carrier protein + h2o c H2O H2O  (cytosol)
   Genes: WP_002885470

204. 2ttdeacp c⇌2ctdeacp c
   2ttdeacp c Trans Tetradec 2 enoyl acyl carrier protein <-> 2ctdeacp c Cis Tetradec 2 enoyl acyl carrier protein  (cytosol)

205. 0.032chdeacp c+0.442cocdacp c+0.0052ctdeacp c+0.01agly3p LLA c+0.13cpocdacp c+0.295hdeacp c+0.01ocdacp c+0.09tdeacp c→acp c+0.01pa LLA c
   0.03 2chdeacp c Cis Hexadec 2 enoyl acyl carrier protein + 0.01 agly3p LLA c 1 Acyl sn glycerol 3 phosphate lactis specific + 0.295 hdeacp c Hexadecanoyl acyl carrier protein + 0.005 2ctdeacp c Cis Tetradec 2 enoyl acyl carrier protein + 0.44 2cocdacp c Cis Octadec 2 enoyl acyl carrier protein + 0.01 ocdacp c Octadecanoyl acyl carrier protein + 0.13 cpocdacp c Cyclopropanoyl octadecanoyl acyl carrier protein + 0.09 tdeacp c Tetradecanoyl acyl carrier protein -> 0.01 pa LLA c Phosphatidic acid Lactis specific + acp c Acyl carrier Protein  (cytosol)
   Genes: WP_014621872

206. h2o c+0.01pa LLA c→pi c+0.0112dgr LLA c
   0.01 pa LLA c Phosphatidic acid Lactis specific + h2o c H2O H2O -> pi c Phosphate + 0.01 12dgr LLA c 1 2 diacylglycerol lactis specific  (cytosol)

207. atp c+0.0112dgr LLA c→adp c+h c+0.01pa LLA c
   0.01 12dgr LLA c 1 2 diacylglycerol lactis specific + atp c ATP C10H12N5O13P3 -> adp c ADP C10H12N5O10P2 + h c H+ + 0.01 pa LLA c Phosphatidic acid Lactis specific  (cytosol)
   Genes: WP_011227008

208. atp c+r5p c⇌amp c+h c+prpp c, EC 2.7.6.1
   r5p c Alpha-D-Ribose 5-phosphate + atp c ATP C10H12N5O13P3 <-> amp c AMP C10H12N5O7P + h c H+ + prpp c 5-Phospho-alpha-D-ribose 1-diphosphate  (cytosol)
   Genes: WP_002948994 or WP_002951446

209. h c+nadph c+3oxhacp c→nadp c+3hhacp c
   3oxhacp c 3 Oxohexanoyl acyl carrier protein + h c H+ + nadph c Nicotinamide adenine dinucleotide phosphate - reduced -> nadp c Nicotinamide adenine dinucleotide phosphate + 3hhacp c 3 Hydroxyhexanoyl acp  (cytosol)
   Genes: WP_002949780

210. 3hhacp c→h2o c+2theacp c
   3hhacp c 3 Hydroxyhexanoyl acp -> 2theacp c Trans Hex 2 enoyl acp + h2o c H2O H2O  (cytosol)
   Genes: WP_002885470

211. 3dhsk c+h c+nadph c⇌nadp c+skm c, EC 1.1.1.282, 1.1.1.25
   3dhsk c 3-Dehydroshikimate + h c H+ + nadph c Nicotinamide adenine dinucleotide phosphate - reduced <-> nadp c Nicotinamide adenine dinucleotide phosphate + skm c Shikimate  (cytosol)
   Genes: WP_014621366

212. nadp c+dhcrm pf 18 0 16 0 c→h c+nadph c+crm pf 18 1 16 0 c
   nadp c Nicotinamide adenine dinucleotide phosphate + dhcrm pf 18 0 16 0 c N-(hexadecanoyl)-sphinganine(dihydroceramide) -> crm pf 18 1 16 0 c N-(hexadecanoyl)-sphing-4-enine + h c H+ + nadph c Nicotinamide adenine dinucleotide phosphate - reduced  (cytosol)

213. h c+2.0pyr c→alac S c+co2 c, EC 2.2.1.6
   h c H+ + 2 pyr c Pyruvate -> co2 c CO2 CO2 + alac S c (S)-2-Acetolactate  (cytosol)
   Genes: (WP_014622011 and WP_002950643 and WP_011226635) or WP_014622011 or WP_002949243 or WP_002950643 or WP_011226635

214. alac S c+h c→co2 c+actn R c, EC 4.1.1.5
   h c H+ + alac S c (S)-2-Acetolactate -> actn R c R Acetoin C4H8O2 + co2 c CO2 CO2  (cytosol)
   Genes: WP_011227170

215. nad c+btd RR c⇌h c+nadh c+actn R c, EC 1.1.1.4
   nad c Nicotinamide adenine dinucleotide + btd_RR_c_ R R 2 3 Butanediol C4H10O2 <-> actn R c R Acetoin C4H8O2 + h c H+ + nadh c Nicotinamide adenine dinucleotide - reduced  (cytosol)
   Genes: WP_011681096

216. nad c+actn R c→h c+nadh c+diact c, EC 1.1.1.303
   actn R c R Acetoin C4H8O2 + nad c Nicotinamide adenine dinucleotide -> diact_c_Diacetyl C4H6O2 + h c H+ + nadh c Nicotinamide adenine dinucleotide - reduced  (cytosol)
   Genes: WP_002949780

217. 4.0h c+iscu 2fe2s c→2fe2s c+iscu c
   4 h c H+ + iscu 2fe2s c IscU with bound [2Fe-2S] cluster -> 2fe2s c [2Fe-2S] iron-sulfur cluster + iscu c IscU scaffold protein  (cytosol)

218. fadh2 c+2.0fe2 c+2.0iscssh c+iscu c→fad c+6.0h c+2.0iscs c+iscu 2fe2s c
   2 iscssh c IscS with bound sulfur + fadh2 c Flavin adenine dinucleotide reduced + 2 fe2 c Fe2+ mitochondria + iscu c IscU scaffold protein -> 2 iscs c IscS sulfur acceptor protein + 6 h c H+ + fad c Flavin adenine dinucleotide oxidized + iscu 2fe2s c IscU with bound [2Fe-2S] cluster  (cytosol)

219. 4mop c+h c+nadh c⇌nad c+2hxic L c
   h c H+ + nadh c Nicotinamide adenine dinucleotide - reduced + 4mop c 4-Methyl-2-oxopentanoate <-> nad c Nicotinamide adenine dinucleotide + 2hxic L c L 2 hydroxyisocaproate  (cytosol)
   Genes: WP_014621038

220. acald c+h2o c+nad c→ac c+2.0h c+nadh c, EC 1.2.1.5, 1.2.1.3
   acald c Acetaldehyde + nad c Nicotinamide adenine dinucleotide + h2o c H2O H2O -> ac c Acetate + 2 h c H+ + nadh c Nicotinamide adenine dinucleotide - reduced  (cytosol)
   Genes: WP_002951091

221. 10fthf c+gar c⇌fgam c+h c+thf c, EC 2.1.2.2
   gar c N1-(5-Phospho-D-ribosyl)glycinamide + 10fthf c 10-Formyltetrahydrofolate <-> h c H+ + thf c 5,6,7,8-Tetrahydrofolate + fgam c N2-Formyl-N1-(5-phospho-D-ribosyl)glycinamide  (cytosol)
   Genes: WP_011225263

222. atp c+btn c+h c→ppi c+btamp c, EC 6.3.4.9, 6.3.4.11, 6.3.4.10, 6.3.4.15, 6.2.1.11
   h c H+ + btn c Biotin + atp c ATP C10H12N5O13P3 -> btamp c Biotinyl 5 AMP C20H27N7O9PS + ppi c Diphosphate  (cytosol)
   Genes: WP_011681223

223. 4ppcys c+h c→co2 c+pan4p c, EC 4.1.1.36
   h c H+ + 4ppcys c N-((R)-4-Phosphopantothenoyl)-L-cysteine -> pan4p c Pantetheine 4'-phosphate + co2 c CO2 CO2  (cytosol)
   Genes: WP_014608202 or WP_014621303

224. 3mob c+h c+nadh c⇌nad c+2h3mb c
   h c H+ + nadh c Nicotinamide adenine dinucleotide - reduced + 3mob c 3-Methyl-2-oxobutanoate <-> 2h3mb c 2 hydroxy 3 methyl butanoate + nad c Nicotinamide adenine dinucleotide  (cytosol)
   Genes: WP_014621038

225. nad c+pdx5p c→h c+nadh c+pydx5p c
   nad c Nicotinamide adenine dinucleotide + pdx5p c Pyridoxine 5'-phosphate -> pydx5p c Pyridoxal 5'-phosphate + h c H+ + nadh c Nicotinamide adenine dinucleotide - reduced  (cytosol)

226. h c+udpglcur c→co2 c+udpxyl c, EC 4.1.1.35
   h c H+ + udpglcur c UDP-D-glucuronate -> co2 c CO2 CO2 + udpxyl c UDP-D-xylose  (cytosol)
   Genes: WP_011681394 or WP_002947383

227. h c+nadph c+copre6 c→nadp c+codhpre6 c, EC 1.3.1.54
   h c H+ + nadph c Nicotinamide adenine dinucleotide phosphate - reduced + copre6 c Cobalt-precorrin 6 -> nadp c Nicotinamide adenine dinucleotide phosphate + codhpre6 c Cobalt-dihydro-precorrin 6  (cytosol)

228. dhf c+h c+nadph c⇌nadp c+thf c, EC 1.5.1.3
   h c H+ + nadph c Nicotinamide adenine dinucleotide phosphate - reduced + dhf c 7,8-Dihydrofolate <-> nadp c Nicotinamide adenine dinucleotide phosphate + thf c 5,6,7,8-Tetrahydrofolate  (cytosol)
   Genes: WP_014621336

229. 3ohexACP c+h c+nadph c⇌3hhexACP c+nadp c, EC 1.1.1.100, 2.3.1.86, 2.3.1.85
   3ohexACP c 3-Oxohexanoyl-[acyl-carrier protein] + h c H+ + nadph c Nicotinamide adenine dinucleotide phosphate - reduced <-> nadp c Nicotinamide adenine dinucleotide phosphate + 3hhexACP c (R)-3-Hydroxyhexanoyl-[acyl-carrier protein]  (cytosol)
   Genes: WP_014621399 or WP_002949780

230. 3hhexACP c→h2o c+thex2eACP c, EC 2.3.1.86, 2.3.1.85, 4.2.1.59, 4.2.1.58
   3hhexACP c (R)-3-Hydroxyhexanoyl-[acyl-carrier protein] -> h2o c H2O H2O + thex2eACP c Trans-Hex-2-enoyl-[acyl-carrier protein]  (cytosol)
   Genes: WP_002885470

231. ser L c+thf c⇌gly c+h2o c+mlthf c, EC 2.1.2.1
   thf c 5,6,7,8-Tetrahydrofolate + ser L c L-Serine <-> gly c Glycine + mlthf c 5,10-Methylenetetrahydrofolate + h2o c H2O H2O  (cytosol)
   Genes: WP_014621428 or WP_014621426

232. atp c+gly c+pram c⇌adp c+gar c+h c+pi c, EC 6.3.4.13
   gly c Glycine + pram c 5-Phospho-beta-D-ribosylamine + atp c ATP C10H12N5O13P3 <-> pi c Phosphate + adp c ADP C10H12N5O10P2 + h c H+ + gar c N1-(5-Phospho-D-ribosyl)glycinamide  (cytosol)
   Genes: WP_011225269

233. atp c+for c+gar c→adp c+fgam c+h c+pi c
   for c Formate + gar c N1-(5-Phospho-D-ribosyl)glycinamide + atp c ATP C10H12N5O13P3 -> pi c Phosphate + adp c ADP C10H12N5O10P2 + h c H+ + fgam c N2-Formyl-N1-(5-phospho-D-ribosyl)glycinamide  (cytosol)
   Genes: WP_011225271

234. h c+nadph c+ribflv c→nadp c+ribflvRD c, EC 1.5.1.30, 1.5.1.41
   h c H+ + nadph c Nicotinamide adenine dinucleotide phosphate - reduced + ribflv c Riboflavin C17H20N4O6 -> nadp c Nicotinamide adenine dinucleotide phosphate + ribflvRD c Reduced riboflavin C17H22N4O6  (cytosol)
   Genes: WP_011681198

235. ddcaACP c+h c+malACP c→3omrsACP c+ACP c+co2 c, EC 2.3.1.86
   h c H+ + malACP c Malonyl-[acyl-carrier protein] + ddcaACP c Dodecanoyl-ACP (n-C12:0ACP) -> co2 c CO2 CO2 + ACP c Acyl carrier protein + 3omrsACP c 3-Oxotetradecanoyl-[acyl-carrier protein]  (cytosol)
   Genes: WP_002949773 or WP_011680782

236. h c+octeACP c+pi c→ACP c+ocdceap c
   pi c Phosphate + h c H+ + octeACP c Cis-octadec-11-enoyl-[acyl-carrier protein] (n-C18:1) -> ACP c Acyl carrier protein + ocdceap c Octadecanoyl-phosphate (n-C18:1)  (cytosol)
   Genes: WP_011680588

237. co2 c+h2o c⇌h c+hco3 c, EC 4.2.1.1
   co2 c CO2 CO2 + h2o c H2O H2O <-> h c H+ + hco3 c Bicarbonate  (cytosol)
   Genes: WP_002947059

238. etoh c+nad c⇌acald c+h c+nadh c, EC 1.1.1.71, 1.1.1.1
   etoh c Ethanol + nad c Nicotinamide adenine dinucleotide <-> acald c Acetaldehyde + h c H+ + nadh c Nicotinamide adenine dinucleotide - reduced  (cytosol)
   Genes: WP_011681096

239. 26dap M c+h c→co2 c+lys L c, EC 4.1.1.20
   h c H+ + 26dap M c Meso-2,6-Diaminoheptanedioate -> co2 c CO2 CO2 + lys L c L-Lysine  (cytosol)
   Genes: WP_014621132

240. h2o c+lys L c+o2 c→h2o2 c+nh4 c+6a2ohxnt c
   lys L c L-Lysine + h2o c H2O H2O + o2 c O2 O2 -> h2o2 c Hydrogen peroxide + 6a2ohxnt c 6-Amino-2-oxohexanoate + nh4 c Ammonium  (cytosol)

241. 6a2ohxnt c→h2o c+1pipdn2c c
   6a2ohxnt c 6-Amino-2-oxohexanoate -> 1pipdn2c c Delta1-Piperideine-2-carboxylate + h2o c H2O H2O  (cytosol)

242. h c+nadh c+1pipdn2c c→nad c+Lpipecol c
   h c H+ + nadh c Nicotinamide adenine dinucleotide - reduced + 1pipdn2c c Delta1-Piperideine-2-carboxylate -> Lpipecol c L-pipecolic acid; piperidine-2-carboxylic acid + nad c Nicotinamide adenine dinucleotide  (cytosol)

243. atp c+nad c→adp c+h c+nadp c, EC 2.7.1.23
   nad c Nicotinamide adenine dinucleotide + atp c ATP C10H12N5O13P3 -> adp c ADP C10H12N5O10P2 + h c H+ + nadp c Nicotinamide adenine dinucleotide phosphate  (cytosol)
   Genes: WP_041829076

244. 2.0h c+2.0h2o c+Ncbmpts c→hco3 c+nh4 c+ptrc c
   2 h c H+ + Ncbmpts c N-Carbamoylputrescine + 2 h2o c H2O H2O -> ptrc c Putrescine + nh4 c Ammonium + hco3 c Bicarbonate  (cytosol)
   Genes: WP_011680824

245. 2.0atp c+gln L c+h2o c+hco3 c→2.0adp c+cbp c+glu L c+2.0h c+pi c, EC 6.3.5.5
   2 atp c ATP C10H12N5O13P3 + h2o c H2O H2O + hco3 c Bicarbonate + gln L c L-Glutamine -> pi c Phosphate + 2 adp c ADP C10H12N5O10P2 + 2 h c H+ + glu L c L-Glutamate + cbp c Carbamoyl phosphate  (cytosol)
   Genes: WP_011680859 and WP_011225627

246. asp L c+cbp c→cbasp c+h c+pi c, EC 2.1.3.2
   asp L c L-Aspartate + cbp c Carbamoyl phosphate -> pi c Phosphate + h c H+ + cbasp c N-Carbamoyl-L-aspartate  (cytosol)
   Genes: WP_014621346 or WP_002947266

247. 4.0h c+mql8 c+2.0nadph c+fdxr 42 c+4.0lplarg c⇌mqn8 c+2.0nadp c+4.0dhlplarg c+fdxo 42 c
   mql8 c Menaquinol 8 + 4 h c H+ + 2 nadph c Nicotinamide adenine dinucleotide phosphate - reduced + fdxr 42 c Ferredoxin (reduced form 4:2) + 4 lplarg c Lipoyl carrier protein LarG -> fdxo 42 c Ferredoxin (oxidized form 4:2) + 2 nadp c Nicotinamide adenine dinucleotide phosphate + mqn8 c Menaquinone 8 + 4 dhlplarg c Dihydrolipoyl carrier protein LarG  (cytosol) Closed in the default model.

248. nad c+dhlplarg c→h c+nadh c+lplarg c
   nad c Nicotinamide adenine dinucleotide + dhlplarg c Dihydrolipoyl carrier protein LarG -> h c H+ + nadh c Nicotinamide adenine dinucleotide - reduced + lplarg c Lipoyl carrier protein LarG  (cytosol)

249. h c+hexACP c+malACP c→3ooctACP c+ACP c+co2 c, EC 2.3.1.86
   h c H+ + malACP c Malonyl-[acyl-carrier protein] + hexACP c Hexanoyl-ACP (n-C6:0ACP) -> co2 c CO2 CO2 + ACP c Acyl carrier protein + 3ooctACP c 3-Oxooctanoyl-[acyl-carrier protein]  (cytosol)
   Genes: WP_002949773 or WP_011680782

250. 2.0h c+2.0nadh c+o2 c⇌2.0h2o c+2.0nad c
   2 h c H+ + 2 nadh c Nicotinamide adenine dinucleotide - reduced + o2 c O2 O2 -> 2 nad c Nicotinamide adenine dinucleotide + 2 h2o c H2O H2O  (cytosol)
   Genes: WP_011681305 Closed in the default model.

251. nad c+udpglcur c→co2 c+nadh c+udpLa4o c, EC 1.1.1.305
   nad c Nicotinamide adenine dinucleotide + udpglcur c UDP-D-glucuronate -> nadh c Nicotinamide adenine dinucleotide - reduced + co2 c CO2 CO2 + udpLa4o c UDP-4-keto-pyranose  (cytosol)
   Genes: WP_011681394

252. h c+mercppyr c+nadh c⇌nad c+mercplac c, EC 1.1.1.27
   h c H+ + nadh c Nicotinamide adenine dinucleotide - reduced + mercppyr c Mercaptopyruvate <-> mercplac c 3-Mercaptolactate + nad c Nicotinamide adenine dinucleotide  (cytosol)
   Genes: WP_014621369 or WP_014621732

253. gcald c+h2o c+nad c→glyclt c+2.0h c+nadh c, EC 1.2.1.21
   gcald c Glycolaldehyde + nad c Nicotinamide adenine dinucleotide + h2o c H2O H2O -> 2 h c H+ + nadh c Nicotinamide adenine dinucleotide - reduced + glyclt c Glycolate C2H3O3  (cytosol)

254. ddcaACP c+h c+pi c→ACP c+ddcap c
   pi c Phosphate + h c H+ + ddcaACP c Dodecanoyl-ACP (n-C12:0ACP) -> ACP c Acyl carrier protein + ddcap c Dodecanoly-phosphate (n-C12:0)  (cytosol)
   Genes: WP_011680588

255. ddcap c+glyc3p c→1ddecg3p c+h c+pi c
   glyc3p c Glycerol 3-phosphate + ddcap c Dodecanoly-phosphate (n-C12:0) -> pi c Phosphate + 1ddecg3p c 1-dodecanoyl-sn-glycerol 3-phosphate + h c H+  (cytosol)
   Genes: WP_002950167

256. mal L c+nad c⇌h c+nadh c+oaa c, EC 1.1.1.299, 1.1.1.37
   nad c Nicotinamide adenine dinucleotide + mal L c L-Malate <-> h c H+ + nadh c Nicotinamide adenine dinucleotide - reduced + oaa c Oxaloacetate  (cytosol)
   Genes: WP_014621369 or WP_014621732

257. h c+nadph c+3oxdeacp c→nadp c+3hdeacp c
   h c H+ + nadph c Nicotinamide adenine dinucleotide phosphate - reduced + 3oxdeacp c 3 Oxodecanoyl acyl carrier protein -> nadp c Nicotinamide adenine dinucleotide phosphate + 3hdeacp c 3R 3 Hydroxydecanoyl acyl carrier protein  (cytosol)
   Genes: WP_002949780

258. 3hdeacp c→h2o c+2tdeacp c
   3hdeacp c 3R 3 Hydroxydecanoyl acyl carrier protein -> h2o c H2O H2O + 2tdeacp c Trans Dec 2 enoyl acyl carrier protein  (cytosol)
   Genes: WP_002885470

259. h c+malacp c+octacp c→co2 c+3oxdeacp c+acp c
   h c H+ + octacp c Octanoyl acyl carrier protein + malacp_c_Malonyl acyl carrier protein -> co2 c CO2 CO2 + 3oxdeacp c 3 Oxodecanoyl acyl carrier protein + acp c Acyl carrier Protein  (cytosol)
   Genes: WP_011680782

260. h c+ncam c+prpp c→nmn c+ppi c, EC 2.4.2.12
   ncam c Nicotinamide + h c H+ + prpp c 5-Phospho-alpha-D-ribose 1-diphosphate -> nmn c NMN C11H14N2O8P + ppi c Diphosphate  (cytosol)

261. 2.0h c+2.0nadph c+6pthp c→2.0nadp c+thbpt c, EC 1.1.1.153
   2 h c H+ + 2 nadph c Nicotinamide adenine dinucleotide phosphate - reduced + 6pthp c 6-Pyruvoyl-5,6,7,8-tetrahydropterin -> 2 nadp c Nicotinamide adenine dinucleotide phosphate + thbpt c Tetrahydrobiopterin  (cytosol)

262. h c+nadph c+3oxddacp c→nadp c+3hddacp c
   h c H+ + nadph c Nicotinamide adenine dinucleotide phosphate - reduced + 3oxddacp c 3 Oxododecanoyl acyl carrier protein -> nadp c Nicotinamide adenine dinucleotide phosphate + 3hddacp c 3 Hydroxydodecanoyl acyl carrier protein  (cytosol)
   Genes: WP_002949780

263. 3hddacp c→h2o c+2tddacp c
   3hddacp c 3 Hydroxydodecanoyl acyl carrier protein -> 2tddacp c Trans Dodec 2 enoyl acyl carrier protein + h2o c H2O H2O  (cytosol)
   Genes: WP_002885470

264. 2dhp c+h c+nadph c→nadp c+pant R c, EC 1.1.1.169
   h c H+ + nadph c Nicotinamide adenine dinucleotide phosphate - reduced + 2dhp c 2-Dehydropantoate -> nadp c Nicotinamide adenine dinucleotide phosphate + pant R c (R)-Pantoate  (cytosol)
   Genes: WP_014621038

265. lac L c+nad c⇌h c+nadh c+pyr c, EC 1.1.1.27
   nad c Nicotinamide adenine dinucleotide + lac L c L-Lactate <-> h c H+ + nadh c Nicotinamide adenine dinucleotide - reduced + pyr c Pyruvate  (cytosol)
   Genes: WP_014621369 or WP_014621732

266. h c+ser L c→co2 c+etha c
   h c H+ + ser L c L-Serine -> co2 c CO2 CO2 + etha c Ethanolamine  (cytosol)

267. gmeACP c+h c+malACP c→ACP c+co2 c+opmeACP c
   h c H+ + malACP c Malonyl-[acyl-carrier protein] + gmeACP c Glutaryl-[acyl-carrier protein] methyl ester -> co2 c CO2 CO2 + ACP c Acyl carrier protein + opmeACP c 3-Oxo-pimeloyl-[acyl-carrier protein] methyl ester  (cytosol)
   Genes: WP_011680782

268. glyald c+h c+nadh c⇌glyc c+nad c, EC 1.1.1.72, 1.1.1.21
   h c H+ + nadh c Nicotinamide adenine dinucleotide - reduced + glyald c D-Glyceraldehyde <-> glyc c Glycerol + nad c Nicotinamide adenine dinucleotide  (cytosol)
   Genes: WP_011681096

269. 0.02pg LLA c⇌glyc c+0.01clpn LLA c
   0.02 pg LLA c Phospatidylglycerol Lactis specific <-> glyc c Glycerol + 0.01 clpn LLA c Cardiolipin lactis specific  (cytosol)
   Genes: WP_197535125

270. h2o c+nad c→adprib c+h c+ncam c, EC 3.2.2.6, 3.2.2.5
   nad c Nicotinamide adenine dinucleotide + h2o c H2O H2O -> ncam c Nicotinamide + h c H+ + adprib c ADPribose C15H21N5O14P2  (cytosol)

271. adprib c+h2o c→amp c+2.0h c+r5p c, EC 3.6.1.13
   adprib c ADPribose C15H21N5O14P2 + h2o c H2O H2O -> amp c AMP C10H12N5O7P + r5p c Alpha-D-Ribose 5-phosphate + 2 h c H+  (cytosol)
   Genes: WP_014607832 or WP_002947978 or WP_014621389

272. h2o c+nad c+4hbald c⇌4hbz c+2.0h c+nadh c, EC 1.2.1.64, 1.2.1.28
   4hbald c 4-Hydroxybenzaldehyde + nad c Nicotinamide adenine dinucleotide + h2o c H2O H2O <-> 2 h c H+ + nadh c Nicotinamide adenine dinucleotide - reduced + 4hbz c 4-Hydroxybenzoate  (cytosol)
   Genes: WP_002951091

273. h c+hdeACP c+pi c→ACP c+hdceap c
   hdeACP c Cis-hexadec-9-enoyl-[acyl-carrier protein] (n-C16:1) + pi c Phosphate + h c H+ -> hdceap c Hexadecanoyl-phosphate (n-C16:1) + ACP c Acyl carrier protein  (cytosol)
   Genes: WP_011680588

274. glyc3p c+hdceap c→1hdec9eg3p c+h c+pi c
   hdceap c Hexadecanoyl-phosphate (n-C16:1) + glyc3p c Glycerol 3-phosphate -> pi c Phosphate + 1hdec9eg3p c 1-hexadec-9-enoyl-sn-glycerol 3-phosphate + h c H+  (cytosol)
   Genes: WP_002950167

275. atp c+glu L c+thf c⇌adp c+h c+pi c+thfglu c, EC 6.3.2.17
   glu L c L-Glutamate + thf c 5,6,7,8-Tetrahydrofolate + atp c ATP C10H12N5O13P3 <-> pi c Phosphate + adp c ADP C10H12N5O10P2 + h c H+ + thfglu c Tetrahydrofolyl Glu 2 C24H27N8O9  (cytosol)
   Genes: WP_014621855 or WP_014608016

276. 2.0h c+mlthf c+nadph c→5mthf c+nadp c, EC 1.5.1.20
   2 h c H+ + nadph c Nicotinamide adenine dinucleotide phosphate - reduced + mlthf c 5,10-Methylenetetrahydrofolate -> nadp c Nicotinamide adenine dinucleotide phosphate + 5mthf c 5-Methyltetrahydrofolate  (cytosol)
   Genes: WP_014621437